KBase model GCF_000237065.1: Phenylalanine, tyrosine and tryptophan biosynthesis
Organism: Pseudomonas ogarae
19 reactions and 27 genes.
The model file names no subsystems; reactions are grouped by the subsystem or pathway that their identifiers have in BiGG, VMH, KEGG or MetaCyc, so a group may be only a fragment of its pathway.

reaction | equation | compartment | EC | gene rule | PMID
ATP:shikimate 3-phosphotransferase | ATP + Shikimate <-> ADP + H+ + 3-phosphoshikimate | cytosol | 2.7.1.71 | PSF113_RS32460 | -
Phosphoenolpyruvate:3-phosphoshikimate 5-O-(1-carboxyvinyl)-transferase | Phosphoenolpyruvate + 3-phosphoshikimate <-> Phosphate + 5-O--1-Carboxyvinyl-3-phosphoshikimate | cytosol | 2.5.1.19 | PSF113_RS38635 | -
5-O-(1-Carboxyvinyl)-3-phosphoshikimate phosphate-lyase (chorismate-forming) | 5-O--1-Carboxyvinyl-3-phosphoshikimate -> Phosphate + Chorismate | cytosol | 4.2.3.5 | PSF113_RS52100 | -
Chorismate pyruvate-lyase (amino-accepting) | L-Glutamine + Chorismate -> Pyruvate + L-Glutamate + H+ + Anthranilate | cytosol | 4.1.3.27 | PSF113_RS57515 and PSF113_RS57505 and PSF113_RS48635 and PSF113_RS48640 | -
N-(5-Phospho-D-ribosyl)anthranilate:pyrophosphate phosphoribosyl-transferase | Anthranilate + PRPP -> PPi + H+ + N-5-phosphoribosyl-anthranilate | cytosol | 2.4.2.18 | PSF113_RS57500 | -
N-(5-Phospho-beta-D-ribosyl)anthranilate ketol-isomerase | N-5-phosphoribosyl-anthranilate <-> 1-(2-carboxyphenylamino)-1-deoxyribulose 5-phosphate | cytosol | 5.3.1.24 | PSF113_RS40005 | -
1-(2-Carboxyphenylamino)-1-deoxy-D-ribulose-5-phosphate carboxy-lyase(cyclizing) | H+ + 1-(2-carboxyphenylamino)-1-deoxyribulose 5-phosphate -> H2O + CO2 + Indoleglycerol phosphate | cytosol | 4.1.1.48 | PSF113_RS57495 | -
(1S,2R)-1-C-(indol-3-yl)glycerol 3-phosphate D-glyceraldehyde-3-phosphate-lyase | Indoleglycerol phosphate <-> Glyceraldehyde3-phosphate + indol | cytosol | 4.1.2.8, 4.2.1.20 | PSF113_RS30950 and PSF113_RS30945 | -
L-serine hydro-lyase (adding indole; L-tryptophan-forming) | L-Serine + indol -> H2O + L-Tryptophan | cytosol | 4.2.1.122, 4.2.1.20 | PSF113_RS30950 and PSF113_RS30945 | -
Chorismate pyruvatemutase | Chorismate -> Prephenate | cytosol | 5.4.99.5 | PSF113_RS32135 | -
Prephenate:NAD+ oxidoreductase(decarboxylating) | NAD + Prephenate -> NADH + CO2 + p-hydroxyphenylpyruvate | cytosol | 1.3.1.12 | PSF113_RS38635 | -
Prephenate:NADP+ oxidoreductase(decarboxylating) | NADP + Prephenate -> NADPH + CO2 + p-hydroxyphenylpyruvate | cytosol | 1.3.1.13 | PSF113_RS38635 | -
prephenate hydro-lyase (decarboxylating; phenylpyruvate-forming) | H+ + Prephenate -> H2O + CO2 + Phenylpyruvate | cytosol | 4.2.1.51, 4.2.1.91 | PSF113_RS38625 or PSF113_RS43370 | -
L-arogenate:2-oxoglutarate aminotransferase | Oxaloacetate + Pretyrosine <-> L-Aspartate + Prephenate | cytosol | 2.6.1.57, 2.6.1.78 | PSF113_RS39895 or PSF113_RS38630 | -
chorismate pyruvate-lyase (amino-accepting; anthranilate-forming) | NH3 + Chorismate -> H2O + Pyruvate + H+ + Anthranilate | cytosol | 4.1.3.27 | PSF113_RS48640 and PSF113_RS57505 and PSF113_RS48635 and PSF113_RS57515 | -
Shikimate:NADP+ 3-oxidoreductase | NADP + Shikimate <-> NADPH + H+ + 3-Dehydroshikimate | cytosol | 1.1.1.25, 1.1.1.282 | PSF113_RS30570 or PSF113_RS56270 or PSF113_RS50355 | -
Phosphoenolpyruvate:D-erythrose-4-phosphate C-(1-carboxyvinyl)transferase (phosphate hydrolysing, 2-carboxy-2-oxoethyl-forming) | H2O + Phosphoenolpyruvate + D-Erythrose4-phosphate -> Phosphate + DAHP | cytosol | 2.5.1.54, 4.1.2.15 | PSF113_RS38960 and PSF113_RS38880 and PSF113_RS47000 | -
2-Dehydro-3-deoxy-D-arabino-heptonate 7-phosphate phosphate-lyase (cyclyzing) | DAHP -> Phosphate + 5-Dehydroquinate | cytosol | 4.2.3.4 | PSF113_RS32465 and PSF113_RS45875 | -
3-Dehydroquinate hydro-lyase | 5-Dehydroquinate -> H2O + 3-Dehydroshikimate | cytosol | 4.2.1.10 | PSF113_RS33630 and PSF113_RS56265 | -